De Novo Triacylglycerol Biosynthesis TG(10:0/13:0/i-14:0) (SMP0108582, PW109624)

Organism: Bos taurus
Category: Metabolic

Reactions
1. NADH + Dihydroxyacetone phosphate + Hydrogen Ion => NAD + Glycerol 3-phosphate; catalysed by Glycerol-3-phosphate dehydrogenase [NAD(+)], cytoplasmic (GPD1)
2. Decanoyl-CoA + Glycerol 3-phosphate => Coenzyme A + LPA(10:0/0:0); catalysed by Dihydroxyacetone phosphate acyltransferase (GNPAT)
3. Transport: LPA(10:0/0:0) [Mitochondrial Outer Membrane] => LPA(10:0/0:0) [Endoplasmic Reticulum Membrane]
4. Tridecanoyl-CoA + LPA(10:0/0:0) => Coenzyme A + PA(10:0/13:0); catalysed by 1-acyl-sn-glycerol-3-phosphate acyltransferase alpha (AGPAT1)
5. Water + PA(10:0/13:0) => DG(10:0/13:0/0:0) + Phosphate; catalysed by Lipin 1 (LPIN1)
6. DG(10:0/13:0/0:0) + Isotetradecanoyl-CoA => Coenzyme A + TG(10:0/13:0/i-14:0); catalysed by Diacylglycerol O-acyltransferase 1 (DGAT1)

Linked pathways
Glycolysis via Dihydroxyacetone phosphate

Proteins
Glycerol-3-phosphate dehydrogenase [NAD(+)], cytoplasmic (GPD1, Q5EA88); Dihydroxyacetone phosphate acyltransferase (GNPAT, A4IF87); Lipin 1 (LPIN1, E1BPE8); Diacylglycerol O-acyltransferase 1 (DGAT1, Q8MK44); 1-acyl-sn-glycerol-3-phosphate acyltransferase alpha (AGPAT1, Q95JH2)

Metabolites
Coenzyme A; DG(10:0/13:0/0:0); Decanoyl-CoA; Dihydroxyacetone phosphate; Glycerol 3-phosphate; Hydrogen Ion; Isotetradecanoyl-CoA; LPA(10:0/0:0); NAD; NADH; PA(10:0/13:0); Phosphate; TG(10:0/13:0/i-14:0); Tridecanoyl-CoA; Water

Summary
A triglyceride (TG, triacylglycerol, TAG, or triacylglyceride) is an ester derived from glycerol and three fatty acids. Triglycerides are the main constituents of body fat in humans and other animals, as well as vegetable fat. They are also present in the blood to enable the bidirectional transference of adipose fat and blood glucose from the liver, and are a major component of human skin oils (Wikipedia). De novo biosynthesis of triglycerides is also known as the phosphatidic acid pathway, and it is mainly associated with the liver and adipose tissue. All membrane-localized enzymes are coloured dark green in the image. First, dihydroxyacetone phosphate (or glycerone phosphate) from glycolysis is used by the cytosolic enzyme glycerol-3-phosphate dehydrogenase [NAD(+)] to synthesize sn-glycerol 3-phosphate. Second, the mitochondrial outer membrane enzyme glycerol-3-phosphate acyltransferase esterifies an acyl-group to the sn-1 position of sn-glycerol 3-phosphate to form 1-acyl-sn-glycerol 3-phosphate (lysophosphatidic acid or LPA). The next three steps are localized to the endoplasmic reticulum membrane. The enzyme 1-acyl-sn-glycerol-3-phosphate acyltransferase converts LPA into phosphatidic acid (1,2-diacyl-sn-glycerol 3-phosphate) by esterifying an acyl-group to the sn-2 position of the glycerol backbone. Next, magnesium-dependent phosphatidate phosphatase catalyzes the conversion of phosphatidic acid into diacylglycerol. Last, the enzyme diacylglycerol O-acyltransferase synthesizes triacylglycerol from diacylglycerol and a fatty acyl-CoA.